Ubiquinone and other terpenoid-quinone biosynthesis in Desulfosporosinus meridiei (strain ATCC BAA-275 / DSM 13257 / NCIMB 13706 / S10)
Subsystem of Path2Models BMID000000142419, a genome-scale metabolic model of Desulfosporosinus meridiei (strain ATCC BAA-275 / DSM 13257 / NCIMB 13706 / S10). It holds 13 reactions and 8 genes.
The model assigns no subsystems; reactions are grouped by the KEGG pathway of their KEGG reaction, so a group may be only a fragment of its pathway. Arrows are two-way because the pipeline did not curate directions.

1. 2-polyprenylphenol,NADPH:oxygen oxidoreductase (6-hydroxylating)
   H2O + NADP(+) + 2-Polyprenyl-6-hydroxyphenol <-> H(+) + dioxygen + 2-Polyprenylphenol + NADPH  (intracellular)
   Genes: Desmer_1504
   KEGG R08768

2. 4-hydroxy-3-polyprenylbenzoate carboxy-lyase, EC 4.1.1.-
   H(+) + 4-Hydroxy-3-polyprenylbenzoate <-> CO(2) + 2-Polyprenylphenol  (intracellular)
   Genes: Desmer_0887
   KEGG R04985

3. 3-octaprenyl-4-hydroxybenzoate carboxy-lyase, EC 4.1.1.-
   H(+) + 4-hydroxy-3-octaprenylbenzoate <-> CO(2) + 2-octaprenylphenol  (intracellular)
   Genes: Desmer_0887
   KEGG R04986

4. R04987, EC 1.14.13.-
   3-(all-trans-octaprenyl)benzene-1,2-diol + H2O + NADP(+) <-> H(+) + 2-octaprenylphenol + dioxygen + NADPH  (intracellular)
   Genes: Desmer_1504
   KEGG R04987

5. R06859, EC 2.1.1.163
   H(+) + Phylloquinone + S-adenosyl-L-homocysteine <-> S-adenosyl-L-methionine + demethylphylloquinone  (intracellular)
   Genes: Desmer_2694
   KEGG R06859

6. S-adenosyl-L-methione:demethylmenaquinone methyltransferase, EC 2.1.1.163
   H(+) + S-adenosyl-L-homocysteine + Menaquinone <-> S-adenosyl-L-methionine + 2-Demethylmenaquinone  (intracellular)
   Genes: Desmer_2694
   KEGG R04993

7. R08774, EC 2.1.1.201
   S-adenosyl-L-homocysteine + 2-Polyprenyl-3-methyl-6-methoxy-1,4-benzoquinone <-> S-adenosyl-L-methionine + 2-Polyprenyl-6-methoxy-1,4-benzoquinone  (intracellular)
   Genes: Desmer_2694
   KEGG R08774

8. methyltransferase, EC 2.1.1.163, 2.1.1.201
   H(+) + S-adenosyl-L-homocysteine + 2-Octaprenyl-3-methyl-6-methoxy-1,4-benzoquinone <-> S-adenosyl-L-methionine + 6-methoxy-2-octaprenyl-1,4-benzoquinone  (intracellular)
   Genes: Desmer_2694
   KEGG R04990

9. NADH:menaquinone oxidoreductase, EC 1.6.5.2
   H(+) + NADH(2-) + Menaquinone <-> NAD(+) + Menaquinol  (intracellular)
   Genes: Desmer_2927
   KEGG R02964

10. NADH:phylloquinone oxidoreductase, EC 1.6.5.2
   H(+) + NADH(2-) + Phylloquinone <-> phyllohydroquinone + NAD(+)  (intracellular)
   Genes: Desmer_2927
   KEGG R03816

11. L-tyrosine:2-oxoglutarate aminotransferase, EC 2.6.1.1, 2.6.1.5, 2.6.1.57, 2.6.1.9
   2-oxoglutarate + L-tyrosine zwitterion <-> 3-(4-hydroxyphenyl)pyruvate + L-glutamate  (intracellular)
   Genes: Desmer_2778 or Desmer_0764
   KEGG R00734

12. Polyisopentenylpyrolinate:4-hydroxybenzoate nonaprenyltransferase, EC 2.5.1.-, 2.5.1.39
   H(+) + diphosphate(3-) + 4-Hydroxy-3-polyprenylbenzoate <-> 4-hydroxybenzoate + all-trans-Polyprenyl diphosphate  (intracellular)
   Genes: Desmer_1197 or Desmer_2108
   KEGG R05000

13. all-trans-octaprenyl-diphosphate:4-hydroxybenzoate 3-octaprenyltransferase, EC 2.5.1.-, 2.5.1.39
   4-hydroxybenzoate + all-trans-Octaprenyl diphosphate <-> diphosphate(3-) + 4-hydroxy-3-octaprenylbenzoate  (intracellular)
   Genes: Desmer_1197 or Desmer_2108
   KEGG R05615

Genes: Desmer_1504, Desmer_0887, Desmer_1197, Desmer_2108, Desmer_2694, Desmer_2927, Desmer_2778, Desmer_0764